Cysteine and methionine metabolism in an organism or community that the file does not name
Subsystem of StreptococcusInfantis.mdl (vicru93/Community-scale-metabolic-modelling-in-AD), a genome-scale metabolic model of an organism or community that the file does not name. It holds 19 reactions and 23 genes.
The model file names no subsystems; reactions are grouped by the subsystem or pathway that their identifiers have in BiGG, VMH, KEGG or MetaCyc, so a group may be only a fragment of its pathway.

1. acetyl-CoA:L-serine O-acetyltransferase (rxn00423_c0), EC 2.3.1.30
   Acetyl-CoA + L-Serine => CoA + O-Acetyl-L-serine  (cytosol)
   Genes: REF_Streptococcus_infantis_RAST.CDS.1257_mRNA and REF_Streptococcus_infantis_RAST.CDS.1257
   Rhea 24563; KEGG R00586; MetaNetX MNXR104275

2. O3-acetyl-L-serine:hydrogen-sulfide 2-amino-2-carboxyethyltransferase (rxn00649_c0), EC 2.5.1.65, 2.5.1.47
   H2S + O-Acetyl-L-serine => Acetate + L-Cysteine  (cytosol)
   Genes: REF_Streptococcus_infantis_RAST.CDS.1447 and REF_Streptococcus_infantis_RAST.CDS.1447_mRNA
   Rhea 14832; KEGG R00897; MetaNetX MNXR97007

3. O-Acetyl-L-homoserine succinate-lyase (adding cysteine) (rxn02302_c0), EC 2.5.1.48
   L-Cysteine + O-Acetyl-L-homoserine <=> Acetate + H+ + Cystathionine  (cytosol)
   Genes: REF_Streptococcus_infantis_RAST.CDS.442 and REF_Streptococcus_infantis_RAST.CDS.442_mRNA
   Rhea 30934; KEGG R03217; MetaNetX MNXR95637, MNXR134353

4. L-Cysteine:2-oxoglutarate aminotransferase (rxn00647_c0), EC 2.6.1.3, 2.6.1.1
   2-Oxoglutarate + L-Cysteine <=> L-Glutamate + Mercaptopyruvate  (cytosol)
   Genes: REF_Streptococcus_infantis_RAST.CDS.316 and REF_Streptococcus_infantis_RAST.CDS.316_mRNA
   Rhea 17444; KEGG R00895; MetaNetX MNXR96990

5. L-Cysteate:2-oxoglutarate aminotransferase (rxn01757_c0), EC 2.6.1.1
   2-Oxoglutarate + L-Cysteate <=> L-Glutamate + 3-Sulfopyruvate  (cytosol)
   Genes: REF_Streptococcus_infantis_RAST.CDS.316 and REF_Streptococcus_infantis_RAST.CDS.316_mRNA
   KEGG R02433; MetaNetX MNXR95161

6. O-Succinyl-L-homoserine succinate-lyase (adding cysteine) (rxn15395_c0), EC 4.2.99.9, 2.5.1.48
   L-Cysteine + O-Succinyl-L-homoserine => Succinate + H+ + (2R)-2-azaniumyl-4-{[(2R)-2-azaniumyl-2-carboxylatoethyl]sulfanyl}butanoate  (cytosol)
   Genes: (REF_Streptococcus_infantis_RAST.CDS.442 and REF_Streptococcus_infantis_RAST.CDS.442_mRNA) or REF_Streptococcus_infantis_RAST.CDS.832
   Rhea 20398, 20400; KEGG R03260; MetaNetX MNXR104380

7. RXN-721 (rxn28338_c0)
   L-Cysteine + O-Acetyl-L-homoserine => Acetate + H+ + (2R)-2-azaniumyl-4-{[(2R)-2-azaniumyl-2-carboxylatoethyl]sulfanyl}butanoate  (cytosol)
   Genes: REF_Streptococcus_infantis_RAST.CDS.442 and REF_Streptococcus_infantis_RAST.CDS.442_mRNA
   KEGG R03217

8. S-Adenosyl-L-homocysteine homocysteinylribohydrolase (rxn00143_c0), EC 3.2.2.9
   H2O + S-Adenosyl-homocysteine <=> Adenine + S-Ribosylhomocysteine  (cytosol)
   Genes: REF_Streptococcus_infantis_RAST.CDS.875
   Rhea 17806, 17808; KEGG R00194; MetaNetX MNXR95625

9. Methylthioadenosine methylthioribohydrolase (rxn01021_c0), EC 3.2.2.9, 3.2.2.16
   H2O + 5-Methylthioadenosine <=> Adenine + 5-Methylthio-D-ribose  (cytosol)
   Genes: REF_Streptococcus_infantis_RAST.CDS.875
   Rhea 13620, 13618; KEGG R01401; MetaNetX MNXR138642, MNXR101744

10. S-(5-deoxy-D-ribos-5-yl)-L-homocysteine homocysteine-lyase[(4S)-4,5-dihydroxypentan-2,3-dione-forming] (rxn14169_c0), EC 4.4.1.21
   S-Ribosylhomocysteine => Homocysteine + N-(3-Oxododecanoyl)homoserine lactone  (cytosol)
   Genes: REF_Streptococcus_infantis_RAST.CDS.259
   Rhea 17756; KEGG R01291; MetaNetX MNXR138792, MNXR142590

11. 5-Methyltetrahydropteroyltri-L-glutamate:L-homocysteine S-methyltransferase (rxn03052_c0), EC 2.1.1.14
   Homocysteine + 5-Methyltetrahydropteroyltri-L-glutamate <=> L-Methionine + Tetrahydropteroyltri-L-glutamate  (cytosol)
   Genes: REF_Streptococcus_infantis_RAST.CDS.1260 and REF_Streptococcus_infantis_RAST.CDS.1260_mRNA
   Rhea 21199; KEGG R04405; MetaNetX MNXR101555, MNXR138611

12. ATP:L-methionine S-adenosyltransferase (rxn00126_c0), EC 2.5.1.6
   H2O + ATP + L-Methionine => Phosphate + PPi + S-Adenosyl-L-methionine + H+  (cytosol)
   Genes: REF_Streptococcus_infantis_RAST.CDS.1217 and REF_Streptococcus_infantis_RAST.CDS.1217_mRNA
   Rhea 21083, 21081; KEGG R00177; MetaNetX MNXR101407

13. L-methionine:oxidized-thioredoxin S-oxidoreductase (rxn06077_c0), EC 1.8.4.13, 1.8.4.14
   H2O + L-Methionine + trdox <=> L-Methionine S-oxide + trdrd  (cytosol)
   Genes: (REF_Streptococcus_infantis_RAST.CDS.1278 and REF_Streptococcus_infantis_RAST.CDS.377) or (REF_Streptococcus_infantis_RAST.CDS.1020 and REF_Streptococcus_infantis_RAST.CDS.1020_mRNA)
   KEGG R02025; MetaNetX MNXR101484

14. O-acetyl-L-homoserine acetate-lyase (L-homocysteine forming) (rxn06078_c0)
   H2S2O3 + O-Acetyl-L-homoserine + trdrd => Acetate + H+ + Sulfite + Homocysteine + trdox  (cytosol)
   Genes: REF_Streptococcus_infantis_RAST.CDS.832
   KEGG R02026; MetaNetX MNXR138033, MNXR95622

15. O-acetyl-L-homoserine:hydrogen sulfide S-(3-amino-3-carboxypropyl)transferase (rxn00952_c0), EC 2.5.1.49, 4.2.99.10
   H2S + O-Acetyl-L-homoserine => Acetate + Homocysteine  (cytosol)
   Genes: REF_Streptococcus_infantis_RAST.CDS.832
   Rhea 27825; KEGG R01287; MetaNetX MNXR95631, MNXR138035

16. S-Adenosylmethioninamine:putrescine 3-aminopropyltransferase (rxn01406_c0), EC 2.5.1.16
   Putrescine + S-Adenosylmethioninamine => H+ + 5-Methylthioadenosine + Spermidine  (cytosol)
   Genes: REF_Streptococcus_infantis_RAST.CDS.817_mRNA and REF_Streptococcus_infantis_RAST.CDS.817
   Rhea 12724; KEGG R01920; MetaNetX MNXR95860

17. Succinyl-CoA:L-homoserine O-succinyltransferase (rxn01304_c0), EC 2.3.1.46
   Succinyl-CoA + L-Homoserine => CoA + O-Succinyl-L-homoserine  (cytosol)
   Genes: REF_Streptococcus_infantis_RAST.CDS.347_mRNA and REF_Streptococcus_infantis_RAST.CDS.347
   Rhea 22009, 22011; KEGG R01777; MetaNetX MNXR100741

18. O4-succinyl-L-homoserine:hydrogen sulfide S-(3-amino-3-carboxypropyl)transferase (rxn05957_c0), EC 2.5.1.-, 2.5.1.48
   H2S + O-Succinyl-L-homoserine => Succinate + Homocysteine  (cytosol)
   Genes: (REF_Streptococcus_infantis_RAST.CDS.442 and REF_Streptococcus_infantis_RAST.CDS.442_mRNA) or REF_Streptococcus_infantis_RAST.CDS.832
   Rhea 27829; KEGG R01288; MetaNetX MNXR138828, MNXR104382

19. O-Succinyl-L-homoserine succinate-lyase (deaminating; 2-oxobutanoate-forming) (rxn00740_c0), EC 4.3.1.-, 2.5.1.48
   H2O + O-Succinyl-L-homoserine => NH3 + Succinate + H+ + 2-Oxobutyrate  (cytosol)
   Genes: REF_Streptococcus_infantis_RAST.CDS.442 and REF_Streptococcus_infantis_RAST.CDS.442_mRNA
   KEGG R00999; MetaNetX MNXR104384